FNED7-bin-5 (celawson87/reverseEcology): Valine, leucine and isoleucine biosynthesis
Organism: an organism or community that the file does not name
9 reactions and 7 genes.
The model file names no subsystems; reactions are grouped by the subsystem or pathway that their identifiers have in BiGG, VMH, KEGG or MetaCyc, so a group may be only a fragment of its pathway.

- 2-Aceto-2-hydroxybutanoate ⇌ (R)-3-Hydroxy-3-methyl-2-oxopentanoate in the cytosol. (S)-2-Aceto-2-hydroxybutanoate:NADP+ oxidoreductase (isomerizing) (EC 1.1.1.86, 5.4.99.3), encoded by FNED7-bin-5_CDS_1545 or FNED7-bin-5_CDS_1545.
- NADP + 2,3-Dihydroxy-3-methylvalerate ⇌ NADPH + H+ + (R)-3-Hydroxy-3-methyl-2-oxopentanoate in the cytosol. 2 3 Dihydroxy 3 methylpentanoate NADP oxidoreductase isomerizing (EC 1.1.1.86), encoded by FNED7-bin-5_CDS_1545 or FNED7-bin-5_CDS_1545.
- 3-Isopropylmalate ⇌ H2O + 2-Isopropylmaleate in the cytosol. 3-Isopropylmalate hydro-lyase (EC 4.2.1.33), encoded by FNED7-bin-5_CDS_1600 or FNED7-bin-5_CDS_1599 or (FNED7-bin-5_CDS_1600 and FNED7-bin-5_CDS_1599).
- 2-Isopropylmalate ⇌ H2O + 2-Isopropylmaleate in the cytosol. 2-Isopropylmalate hydro-lyase (EC 4.2.1.33), encoded by FNED7-bin-5_CDS_1600 or FNED7-bin-5_CDS_1599 or (FNED7-bin-5_CDS_1600 and FNED7-bin-5_CDS_1599).
- NAD + 3-Isopropylmalate ⇌ NADH + H+ + 2-isopropyl-3-oxosuccinate in the cytosol. 3-Isopropylmalate:NAD+ oxidoreductase (EC 1.1.1.85), encoded by (FNED7-bin-5_CDS_1549 or FNED7-bin-5_CDS_1247 or FNED7-bin-5_CDS_1548) or (FNED7-bin-5_CDS_1549 or FNED7-bin-5_CDS_1247 or FNED7-bin-5_CDS_1548).
- H+ + 2-isopropyl-3-oxosuccinate → CO2 + 4MOP in the cytosol. 2-Oxo-4-methyl-3-carboxypentanoate decarboxylation, encoded by FNED7-bin-5_CDS_1549 or FNED7-bin-5_CDS_1247 or FNED7-bin-5_CDS_1548.
- 2,3-Dihydroxy-3-methylvalerate → H2O + 3MOP in the cytosol. 2 3 Dihydroxy 3 methylpentanoate hydro lyase (EC 4.2.1.9), encoded by FNED7-bin-5_CDS_1626.
- NADH + CO2 + 2-Oxobutyrate ⇌ NAD + D-erythro-3-Methylmalate in the cytosol. 2R 3S 3 methylmalate NAD oxidoreductase (EC 1.1.1.85), encoded by FNED7-bin-5_CDS_1548 or FNED7-bin-5_CDS_1247 or FNED7-bin-5_CDS_1549.
- NADP + 2,3-Dihydroxy-isovalerate ⇌ NADPH + H+ + 2-Oxo-3-hydroxyisovalerate in the cytosol. 2 3 Dihydroxy 3 methylbutanoate NADP oxidoreductase isomerizing (EC 1.1.1.86), encoded by FNED7-bin-5_CDS_1545 or FNED7-bin-5_CDS_1545.

Genes: FNED7-bin-5_CDS_1545, FNED7-bin-5_CDS_1600, FNED7-bin-5_CDS_1599, FNED7-bin-5_CDS_1549, FNED7-bin-5_CDS_1247, FNED7-bin-5_CDS_1548, FNED7-bin-5_CDS_1626